Degradation of aromatic compounds - Helicobacter pylori UM037
KEGG pathway hpyi01220
Organism: Helicobacter pylori UM037 (Prokaryotes > Bacteria > Campylobacterota > Helicobacter)
Genes are placed on KEGG's reference pathway by orthology. The organism may not use every step.
Class: Pathway map

[Reactions]
2-Hydroxymuconate <=> gamma-Oxalocrotonate (R03966, EC 5.3.2.6). Catalysed by 4-oxalocrotonate tautomerase: K750_04325.
2-Hydroxy-5-methyl-cis,cis-muconate <=> 2-Oxo-5-methyl-cis-muconate (R05389, EC 5.3.2.6). Catalysed by 4-oxalocrotonate tautomerase: K750_04325.
Phenol => 4-Hydroxybenzoate. 4-Hydroxybenzoate <=> Phenol + CO2 (R01238, EC 4.1.1.61). Catalysed by flavin prenyltransferase: K750_09015.
